Transport, periplasmatic in Escherichia coli 1357 (part 2 of 6)
Subsystem of AGORA2 Escherichia coli 1357, a genome-scale metabolic model of Escherichia coli 1357, version 2.01. It holds 1146 reactions.

reaction | equation | compartment | EC | gene rule | PMID
2-Oxoglutarate diffusion extracellular to periplasm | 2-Oxoglutarate [extracellular space] <=> 2-Oxoglutarate [periplasm] | several | - | - | -
2-oxoglutarate reversible transport via symport, periplasmatic | 2-Oxoglutarate [periplasm] + proton [periplasm] <=> 2-Oxoglutarate [cytosol] + proton [cytosol] | several | - | - | -
L-alanyl-L-aspartate diffusion extracellular to periplasm | L-alanyl-L-aspartate [extracellular space] <=> L-alanyl-L-aspartate [periplasm] | several | - | - | -
L-alanyl-L-aspartate transport via ABC system, periplasmatic | L-alanyl-L-aspartate [periplasm] + ATP [cytosol] + Water [cytosol] => ADP [cytosol] + L-alanyl-L-aspartate [cytosol] + proton [cytosol] + hydrogenphosphate [cytosol] | several | - | - | -
L-alanyl-L-glutamine diffusion extracellular to periplasm | L-alanyl-L-glutamine [extracellular space] <=> L-alanyl-L-glutamine [periplasm] | several | - | - | -
L-alanyl-L-glutamine transport via ABC system, periplasmatic | L-alanyl-L-glutamine [periplasm] + ATP [cytosol] + Water [cytosol] => ADP [cytosol] + L-alanyl-L-glutamine [cytosol] + proton [cytosol] + hydrogenphosphate [cytosol] | several | - | - | -
L-alanyl-L-glutamate diffusion extracellular to periplasm | L-alanyl-L-glutamate [extracellular space] <=> L-alanyl-L-glutamate [periplasm] | several | - | - | -
L-alanyl-L-glutamate transport via ABC system, periplasmatic | L-alanyl-L-glutamate [periplasm] + ATP [cytosol] + Water [cytosol] => ADP [cytosol] + L-alanyl-L-glutamate [cytosol] + proton [cytosol] + hydrogenphosphate [cytosol] | several | - | - | -
L-alanylglycine diffusion extracellular to periplasm | L-alanylglycine [extracellular space] <=> L-alanylglycine [periplasm] | several | - | - | -
L-alanylglycine transport via ABC system, periplasmatic | L-alanylglycine [periplasm] + ATP [cytosol] + Water [cytosol] => ADP [cytosol] + L-alanylglycine [cytosol] + proton [cytosol] + hydrogenphosphate [cytosol] | several | - | - | -
L-alanyl-L-histidine diffusion extracellular to periplasm | L-alanyl-L-histidine [extracellular space] <=> L-alanyl-L-histidine [periplasm] | several | - | - | -
L-alanyl-L-histidine transport via ABC system, periplasmatic | L-alanyl-L-histidine [periplasm] + ATP [cytosol] + Water [cytosol] => ADP [cytosol] + L-alanyl-L-histidine [cytosol] + proton [cytosol] + hydrogenphosphate [cytosol] | several | - | - | -
L-alanyl-L-leucine diffusion extracellular to periplasm | L-alanyl-L-leucine [extracellular space] <=> L-alanyl-L-leucine [periplasm] | several | - | - | -
L-alanyl-L-leucine transport via ABC system, periplasmatic | L-alanyl-L-leucine [periplasm] + ATP [cytosol] + Water [cytosol] => ADP [cytosol] + L-alanyl-L-leucine [cytosol] + proton [cytosol] + hydrogenphosphate [cytosol] | several | - | - | -
L-alanyl-L-threonine diffusion extracellular to periplasm | L-alanyl-L-threonine [extracellular space] <=> L-alanyl-L-threonine [periplasm] | several | - | - | -
L-alanyl-L-threonine transport via ABC system, periplasmatic | L-alanyl-L-threonine [periplasm] + ATP [cytosol] + Water [cytosol] => ADP [cytosol] + L-alanyl-L-threonine [cytosol] + proton [cytosol] + hydrogenphosphate [cytosol] | several | - | - | -
D-alanine diffusion extracellular to periplasm | D-alanine [extracellular space] <=> D-alanine [periplasm] | several | - | - | -
D-Alanine Transport via Proton Symport, periplasmatic | D-alanine [periplasm] + proton [periplasm] <=> D-alanine [cytosol] + proton [cytosol] | several | - | - | -
L-alanine diffusion extracellular to periplasm | L-alanine [extracellular space] <=> L-alanine [periplasm] | several | - | - | -
Transport of Alanine via Pat4, periplasmatic | L-alanine [periplasm] <=> L-alanine [cytosol] | several | - | - | -
L-alanine transport in via proton symport, periplasmatic | L-alanine [periplasm] + proton [periplasm] => L-alanine [cytosol] + proton [cytosol] | several | - | - | -
Allantoin diffusion extracellular to periplasm | Allantoin [extracellular space] <=> Allantoin [periplasm] | several | - | - | -
Allatoin transport in via proton symport, periplasmatic | Allantoin [periplasm] + proton [periplasm] <=> Allantoin [cytosol] + proton [cytosol] | several | - | - | -
4-Hydroxyalprazolam Glucuronide diffusion extracellular to periplasm | 4-Hydroxyalprazolam Glucuronide [extracellular space] <=> 4-Hydroxyalprazolam Glucuronide [periplasm] | several | - | - | -
Glucuronate transport in via proton symport 4-Hydroxyalprazolam Glucuronide, periplasmatic | 4-Hydroxyalprazolam Glucuronide [periplasm] + proton [periplasm] => 4-Hydroxyalprazolam Glucuronide [cytosol] + proton [cytosol] | several | - | - | -
beta-glucuronidase reaction product export 4-Hydroxyalprazolam, periplasmatic | 4-Hydroxyalprazolam [cytosol] => 4-Hydroxyalprazolam [periplasm] | several | - | - | -
4-Hydroxyalprazolam diffusion extracellular to periplasm | 4-Hydroxyalprazolam [extracellular space] <=> 4-Hydroxyalprazolam [periplasm] | several | - | - | -
Alpha-Hydroxyalprazolam Glucuronide diffusion extracellular to periplasm | Alpha-Hydroxyalprazolam Glucuronide [extracellular space] <=> Alpha-Hydroxyalprazolam Glucuronide [periplasm] | several | - | - | -
Glucuronate transport in via proton symport Alpha-Hydroxyalprazolam Glucuronide, periplasmatic | Alpha-Hydroxyalprazolam Glucuronide [periplasm] + proton [periplasm] => Alpha-Hydroxyalprazolam Glucuronide [cytosol] + proton [cytosol] | several | - | - | -
beta-glucuronidase reaction product export Alpha-Hydroxyalprazolam, periplasmatic | Alpha-Hydroxyalprazolam [cytosol] => Alpha-Hydroxyalprazolam [periplasm] | several | - | - | -
Alpha-Hydroxyalprazolam diffusion extracellular to periplasm | Alpha-Hydroxyalprazolam [extracellular space] <=> Alpha-Hydroxyalprazolam [periplasm] | several | - | - | -
Desmethylalfentanil Glucuronide (AM14 Glucuronide) diffusion extracellular to periplasm | Desmethylalfentanil Glucuronide (AM14 Glucuronide) [extracellular space] <=> Desmethylalfentanil Glucuronide (AM14 Glucuronide) [periplasm] | several | - | - | -
Glucuronate transport in via proton symport Desmethylalfentanil Glucuronide (AM14 Glucuronide), periplasmatic | Desmethylalfentanil Glucuronide (AM14 Glucuronide) [periplasm] + proton [periplasm] => Desmethylalfentanil Glucuronide (AM14 Glucuronide) [cytosol] + proton [cytosol] | several | - | - | -
beta-glucuronidase reaction product export Desmethylalfentanil (AM14), periplasmatic | Desmethylalfentanil (AM14) [cytosol] => Desmethylalfentanil (AM14) [periplasm] | several | - | - | -
Desmethylalfentanil (AM14) diffusion extracellular to periplasm | Desmethylalfentanil (AM14) [extracellular space] <=> Desmethylalfentanil (AM14) [periplasm] | several | - | - | -
beta-glucuronidase reaction product export AM1c (cyclosporine), periplasmatic | AM1c (cyclosporine) [cytosol] => AM1c (cyclosporine) [periplasm] | several | - | - | -
AM1c (cyclosporine) diffusion extracellular to periplasm | AM1c (cyclosporine) [extracellular space] <=> AM1c (cyclosporine) [periplasm] | several | - | - | -
AM1c-glucuronide (cyclosporine) diffusion extracellular to periplasm | AM1c-glucuronide (cyclosporine) [extracellular space] <=> AM1c-glucuronide (cyclosporine) [periplasm] | several | - | - | -
Glucuronate transport in via proton symport AM1c-glucuronide (cyclosporine), periplasmatic | AM1c-glucuronide (cyclosporine) [periplasm] + proton [periplasm] => AM1c-glucuronide (cyclosporine) [cytosol] + proton [cytosol] | several | - | - | -
N-(4-Hydroxyphenyl)Propanamide Glucuronide (AM5 Glucuronide) diffusion extracellular to periplasm | N-(4-Hydroxyphenyl)Propanamide Glucuronide (AM5 Glucuronide) [extracellular space] <=> N-(4-Hydroxyphenyl)Propanamide Glucuronide (AM5 Glucuronide) [periplasm] | several | - | - | -
Glucuronate transport in via proton symport N-(4-Hydroxyphenyl)Propanamide Glucuronide (AM5 Glucuronide), periplasmatic | N-(4-Hydroxyphenyl)Propanamide Glucuronide (AM5 Glucuronide) [periplasm] + proton [periplasm] => N-(4-Hydroxyphenyl)Propanamide Glucuronide (AM5 Glucuronide) [cytosol] + proton [cytosol] | several | - | - | -
beta-glucuronidase reaction product export N-(4-Hydroxyphenyl)Propanamide (AM5), periplasmatic | N-(4-Hydroxyphenyl)Propanamide (AM5) [cytosol] => N-(4-Hydroxyphenyl)Propanamide (AM5) [periplasm] | several | - | - | -
N-(4-Hydroxyphenyl)Propanamide (AM5) diffusion extracellular to periplasm | N-(4-Hydroxyphenyl)Propanamide (AM5) [extracellular space] <=> N-(4-Hydroxyphenyl)Propanamide (AM5) [periplasm] | several | - | - | -
Desmethylnoralfentanil Glucuronide (AM6 Glucuronide) diffusion extracellular to periplasm | Desmethylnoralfentanil Glucuronide (AM6 Glucuronide) [extracellular space] <=> Desmethylnoralfentanil Glucuronide (AM6 Glucuronide) [periplasm] | several | - | - | -
Glucuronate transport in via proton symport Desmethylnoralfentanil Glucuronide (AM6 Glucuronide), periplasmatic | Desmethylnoralfentanil Glucuronide (AM6 Glucuronide) [periplasm] + proton [periplasm] => Desmethylnoralfentanil Glucuronide (AM6 Glucuronide) [cytosol] + proton [cytosol] | several | - | - | -
beta-glucuronidase reaction product export Desmethylnoralfentanil (AM6), periplasmatic | Desmethylnoralfentanil (AM6) [cytosol] => Desmethylnoralfentanil (AM6) [periplasm] | several | - | - | -
Desmethylnoralfentanil (AM6) diffusion extracellular to periplasm | Desmethylnoralfentanil (AM6) [extracellular space] <=> Desmethylnoralfentanil (AM6) [periplasm] | several | - | - | -
Carboxylamiodarone Glucuronide (M19) diffusion extracellular to periplasm | Carboxylamiodarone Glucuronide (M19) [extracellular space] <=> Carboxylamiodarone Glucuronide (M19) [periplasm] | several | - | - | -
Glucuronate transport in via proton symport Carboxylamiodarone Glucuronide (M19), periplasmatic | Carboxylamiodarone Glucuronide (M19) [periplasm] + proton [periplasm] => Carboxylamiodarone Glucuronide (M19) [cytosol] + proton [cytosol] | several | - | - | -
beta-glucuronidase reaction product export Carboxylamiodarone (M12), periplasmatic | Carboxylamiodarone (M12) [cytosol] => Carboxylamiodarone (M12) [periplasm] | several | - | - | -
Carboxylamiodarone (M12) diffusion extracellular to periplasm | Carboxylamiodarone (M12) [extracellular space] <=> Carboxylamiodarone (M12) [periplasm] | several | - | - | -
Amiodarone Glucuronide (M16) diffusion extracellular to periplasm | Amiodarone Glucuronide (M16) [extracellular space] <=> Amiodarone Glucuronide (M16) [periplasm] | several | - | - | -
Glucuronate transport in via proton symport Amiodarone Glucuronide (M16), periplasmatic | Amiodarone Glucuronide (M16) [periplasm] + proton [periplasm] => Amiodarone Glucuronide (M16) [cytosol] + proton [cytosol] | several | - | - | -
beta-glucuronidase reaction product export Amiodarone, periplasmatic | Amiodarone [cytosol] => Amiodarone [periplasm] | several | - | - | -
Amiodarone diffusion extracellular to periplasm | Amiodarone [extracellular space] <=> Amiodarone [periplasm] | several | - | - | -
Amantadine M6 Glucuronide diffusion extracellular to periplasm | Amantadine M6 Glucuronide [extracellular space] <=> Amantadine M6 Glucuronide [periplasm] | several | - | - | -
Glucuronate transport in via proton symport Amantadine M6 Glucuronide, periplasmatic | Amantadine M6 Glucuronide [periplasm] + proton [periplasm] => Amantadine M6 Glucuronide [cytosol] + proton [cytosol] | several | - | - | -
beta-glucuronidase reaction product export Oxidation Product Of M3 M6, periplasmatic | Oxidation Product Of M3 M6 [cytosol] => Oxidation Product Of M3 M6 [periplasm] | several | - | - | -
Oxidation Product Of M3 M6 diffusion extracellular to periplasm | Oxidation Product Of M3 M6 [extracellular space] <=> Oxidation Product Of M3 M6 [periplasm] | several | - | - | -
4-Aminobenzoylglycine Glucuronide diffusion extracellular to periplasm | 4-Aminobenzoylglycine Glucuronide [extracellular space] <=> 4-Aminobenzoylglycine Glucuronide [periplasm] | several | - | - | -
Glucuronate transport in via proton symport 4-Aminobenzoylglycine Glucuronide, periplasmatic | 4-Aminobenzoylglycine Glucuronide [periplasm] + proton [periplasm] => 4-Aminobenzoylglycine Glucuronide [cytosol] + proton [cytosol] | several | - | - | -
beta-glucuronidase reaction product export 4-Aminobenzoylglycine, periplasmatic | 4-Aminobenzoylglycine [cytosol] => 4-Aminobenzoylglycine [periplasm] | several | - | - | -
4-Aminobenzoylglycine diffusion extracellular to periplasm | 4-Aminobenzoylglycine [extracellular space] <=> 4-Aminobenzoylglycine [periplasm] | several | - | - | -
7-Amino Nitrozepam diffusion extracellular to periplasm | 7-Amino Nitrozepam [extracellular space] <=> 7-Amino Nitrozepam [periplasm] | several | - | - | -
L-arabinose diffusion extracellular to periplasm | L-arabinose [extracellular space] <=> L-arabinose [periplasm] | several | - | - | -
L-arabinose transport via ABC system, periplasmatic | L-arabinose [periplasm] + ATP [cytosol] + Water [cytosol] => ADP [cytosol] + L-arabinose [cytosol] + proton [cytosol] + hydrogenphosphate [cytosol] | several | 3.6.3.17 | - | -
Arbutin diffusion extracellular to periplasm | Arbutin [extracellular space] <=> Arbutin [periplasm] | several | - | - | -
arbutin transport via PEP:Pyr PTS, periplasmatic | Arbutin [periplasm] + Phosphoenolpyruvate [cytosol] => Arbutin 6-phosphate [cytosol] + Pyruvate [cytosol] | several | - | - | -
L-arginine diffusion extracellular to periplasm | L-arginine [extracellular space] <=> L-arginine [periplasm] | several | - | - | -
Y+Lat2 Utilized Transport, periplasmatic | L-arginine [periplasm] + Ornithine [cytosol] <=> L-arginine [cytosol] + Ornithine [periplasm] | several | - | - | -
ornithine transport via ABC system, periplasmatic | ATP [cytosol] + Water [cytosol] + Ornithine [periplasm] => ADP [cytosol] + proton [cytosol] + Ornithine [cytosol] + hydrogenphosphate [cytosol] | several | 3.6.3.21 | - | -
putrescine/ornithine antiporter, periplasmatic | Ornithine [cytosol] + Putrescine [periplasm] <=> Ornithine [periplasm] + Putrescine [cytosol] | several | - | - | -
Ornithine diffusion extracellular to periplasm | Ornithine [extracellular space] <=> Ornithine [periplasm] | several | - | - | -
putrescine excretion (cytosol to extracellular), periplasmatic | Putrescine [cytosol] => Putrescine [periplasm] | several | - | - | -
Putrescine-ABC transport, periplasmatic | ATP [cytosol] + Water [cytosol] + Putrescine [periplasm] => ADP [cytosol] + proton [cytosol] + hydrogenphosphate [cytosol] + Putrescine [cytosol] | several | 3.6.3.31 | - | -
putrescine transport in via proton symport, periplasmatic | proton [periplasm] + Putrescine [periplasm] => proton [cytosol] + Putrescine [cytosol] | several | - | - | -
Putrescine diffusion extracellular to periplasm | Putrescine [extracellular space] <=> Putrescine [periplasm] | several | - | - | -
L-asparagine diffusion extracellular to periplasm | L-asparagine [extracellular space] <=> L-asparagine [periplasm] | several | - | - | -
L-asparagine reversible transport via proton symport, periplasmatic | L-asparagine [periplasm] + proton [periplasm] <=> L-asparagine [cytosol] + proton [cytosol] | several | - | - | -
arsenite diffusion extracellular to periplasm | arsenite [extracellular space] <=> arsenite [periplasm] | several | - | - | -
arsenite transport via diffusion, periplasmatic | arsenite [periplasm] <=> arsenite [cytosol] | several | - | - | -
arsenate diffusion extracellular to periplasm | arsenate [extracellular space] <=> arsenate [periplasm] | several | - | - | -
Arsenate transport via permease, periplasmatic | arsenate [periplasm] <=> arsenate [cytosol] | several | - | - | -
L-aspartate diffusion extracellular to periplasm | L-aspartate [extracellular space] <=> L-aspartate [periplasm] | several | - | - | -
L-aspartate transport via ABC system, periplasmatic | L-aspartate [periplasm] + ATP [cytosol] + Water [cytosol] => ADP [cytosol] + L-aspartate [cytosol] + proton [cytosol] + hydrogenphosphate [cytosol] | several | 3.6.3.21 | - | -
Aspartate transport via proton symport (2 H) irreversible, periplasmatic | L-aspartate [periplasm] + 2 proton [periplasm] => L-aspartate [cytosol] + 2 proton [cytosol] | several | - | - | -
L-asparate transport via proton symport (3 H), periplasmatic | L-aspartate [periplasm] + 3 proton [periplasm] => L-aspartate [cytosol] + 3 proton [cytosol] | several | - | - | -
beta-glucuronidase reaction product export atorvastatin-acid, periplasmatic | atorvastatin-acid [cytosol] => atorvastatin-acid [periplasm] | several | - | - | -
atorvastatin-acid diffusion extracellular to periplasm | atorvastatin-acid [extracellular space] <=> atorvastatin-acid [periplasm] | several | - | - | -
atorvastatin-acyl-glucuronide / G2 diffusion extracellular to periplasm | atorvastatin-acyl-glucuronide / G2 [extracellular space] <=> atorvastatin-acyl-glucuronide / G2 [periplasm] | several | - | - | -
Glucuronate transport in via proton symport atorvastatin-acyl-glucuronide / G2, periplasmatic | atorvastatin-acyl-glucuronide / G2 [periplasm] + proton [periplasm] => atorvastatin-acyl-glucuronide / G2 [cytosol] + proton [cytosol] | several | - | - | -
atorvastatin-ether-glucuronide -G1 diffusion extracellular to periplasm | atorvastatin-ether-glucuronide -G1 [extracellular space] <=> atorvastatin-ether-glucuronide -G1 [periplasm] | several | - | - | -
Glucuronate transport in via proton symport atorvastatin-ether-glucuronide -G1, periplasmatic | atorvastatin-ether-glucuronide -G1 [periplasm] + proton [periplasm] => atorvastatin-ether-glucuronide -G1 [cytosol] + proton [cytosol] | several | - | - | -
atorvastatin-lactone-ether-glucuronide / G3 diffusion extracellular to periplasm | atorvastatin-lactone-ether-glucuronide / G3 [extracellular space] <=> atorvastatin-lactone-ether-glucuronide / G3 [periplasm] | several | - | - | -
Glucuronate transport in via proton symport atorvastatin-lactone-ether-glucuronide / G3, periplasmatic | atorvastatin-lactone-ether-glucuronide / G3 [periplasm] + proton [periplasm] => atorvastatin-lactone-ether-glucuronide / G3 [cytosol] + proton [cytosol] | several | - | - | -
beta-glucuronidase reaction product export atorvastatin-lactone, periplasmatic | atorvastatin-lactone [cytosol] => atorvastatin-lactone [periplasm] | several | - | - | -
atorvastatin-lactone diffusion extracellular to periplasm | atorvastatin-lactone [extracellular space] <=> atorvastatin-lactone [periplasm] | several | - | - | -
Bis-(P-Hydroxy-Phenyl)-Pyridyl-2-Methane Glucuronide diffusion extracellular to periplasm | Bis-(P-Hydroxy-Phenyl)-Pyridyl-2-Methane Glucuronide [extracellular space] <=> Bis-(P-Hydroxy-Phenyl)-Pyridyl-2-Methane Glucuronide [periplasm] | several | - | - | -
Glucuronate transport in via proton symport Bis-(P-Hydroxy-Phenyl)-Pyridyl-2-Methane Glucuronide, periplasmatic | Bis-(P-Hydroxy-Phenyl)-Pyridyl-2-Methane Glucuronide [periplasm] + proton [periplasm] => Bis-(P-Hydroxy-Phenyl)-Pyridyl-2-Methane Glucuronide [cytosol] + proton [cytosol] | several | - | - | -
beta-glucuronidase reaction product export (Bis-(P-Hydroxyphenyl)-Pyridyl-2-Methane, periplasmatic | (Bis-(P-Hydroxyphenyl)-Pyridyl-2-Methane [cytosol] => (Bis-(P-Hydroxyphenyl)-Pyridyl-2-Methane [periplasm] | several | - | - | -
(Bis-(P-Hydroxyphenyl)-Pyridyl-2-Methane diffusion extracellular to periplasm | (Bis-(P-Hydroxyphenyl)-Pyridyl-2-Methane [extracellular space] <=> (Bis-(P-Hydroxyphenyl)-Pyridyl-2-Methane [periplasm] | several | - | - | -
beta-glucuronidase reaction product export BILR 355, periplasmatic | BILR 355 [cytosol] => BILR 355 [periplasm] | several | - | - | -
BILR 355 diffusion extracellular to periplasm | BILR 355 [extracellular space] <=> BILR 355 [periplasm] | several | - | - | -
BILR M10 diffusion extracellular to periplasm | BILR M10 [extracellular space] <=> BILR M10 [periplasm] | several | - | - | -
Glucuronate transport in via proton symport BILR M10, periplasmatic | BILR M10 [periplasm] + proton [periplasm] => BILR M10 [cytosol] + proton [cytosol] | several | - | - | -
BILR M12 diffusion extracellular to periplasm | BILR M12 [extracellular space] <=> BILR M12 [periplasm] | several | - | - | -
Glucuronate transport in via proton symport BILR M12, periplasmatic | BILR M12 [periplasm] + proton [periplasm] => BILR M12 [cytosol] + proton [cytosol] | several | - | - | -
beta-glucuronidase reaction product export BILR M14, periplasmatic | BILR M14 [cytosol] => BILR M14 [periplasm] | several | - | - | -
BILR M14 diffusion extracellular to periplasm | BILR M14 [extracellular space] <=> BILR M14 [periplasm] | several | - | - | -
BILR M15 diffusion extracellular to periplasm | BILR M15 [extracellular space] <=> BILR M15 [periplasm] | several | - | - | -
Glucuronate transport in via proton symport BILR M15, periplasmatic | BILR M15 [periplasm] + proton [periplasm] => BILR M15 [cytosol] + proton [cytosol] | several | - | - | -
BILR M16 diffusion extracellular to periplasm | BILR M16 [extracellular space] <=> BILR M16 [periplasm] | several | - | - | -
Glucuronate transport in via proton symport BILR M16, periplasmatic | BILR M16 [periplasm] + proton [periplasm] => BILR M16 [cytosol] + proton [cytosol] | several | - | - | -
beta-glucuronidase reaction product export BILR M7, periplasmatic | BILR M7 [cytosol] => BILR M7 [periplasm] | several | - | - | -
BILR M7 diffusion extracellular to periplasm | BILR M7 [extracellular space] <=> BILR M7 [periplasm] | several | - | - | -
Bosentan Glucuronide diffusion extracellular to periplasm | Bosentan Glucuronide [extracellular space] <=> Bosentan Glucuronide [periplasm] | several | - | - | -
Glucuronate transport in via proton symport Bosentan Glucuronide, periplasmatic | Bosentan Glucuronide [periplasm] + proton [periplasm] => Bosentan Glucuronide [cytosol] + proton [cytosol] | several | - | - | -
beta-glucuronidase reaction product export Bosentan, periplasmatic | Bosentan [cytosol] => Bosentan [periplasm] | several | - | - | -
Bosentan diffusion extracellular to periplasm | Bosentan [extracellular space] <=> Bosentan [periplasm] | several | - | - | -
Biotin diffusion extracellular to periplasm | Biotin [extracellular space] <=> Biotin [periplasm] | several | - | - | -
Biotin uptake via permease (reversible), periplasmatic | Biotin [periplasm] <=> Biotin [cytosol] | several | - | - | -
butanesulfonate diffusion extracellular to periplasm | butanesulfonate [extracellular space] <=> butanesulfonate [periplasm] | several | - | - | -
butanesulfonate transport via ABC system, periplasmatic | ATP [cytosol] + butanesulfonate [periplasm] + Water [cytosol] => ADP [cytosol] + butanesulfonate [cytosol] + proton [cytosol] + hydrogenphosphate [cytosol] | several | - | - | -
Benzamide transport via proton symport, periplasm | Benzamide [periplasm] + proton [periplasm] <=> Benzamide [cytosol] + proton [cytosol] | several | - | - | -
Benzoic Acid Glucuronide diffusion extracellular to periplasm | Benzoic Acid Glucuronide [extracellular space] <=> Benzoic Acid Glucuronide [periplasm] | several | - | - | -
Glucuronate transport in via proton symport Benzoic Acid Glucuronide, periplasmatic | Benzoic Acid Glucuronide [periplasm] + proton [periplasm] => Benzoic Acid Glucuronide [cytosol] + proton [cytosol] | several | - | - | -
beta-glucuronidase reaction product export Benzoate, periplasmatic | benzoate [cytosol] => benzoate [periplasm] | several | - | - | -
benzoate diffusion extracellular to periplasm | benzoate [extracellular space] <=> benzoate [periplasm] | several | - | - | -
chenodeoxycholate diffusion extracellular to periplasm | chenodeoxycholate [extracellular space] <=> chenodeoxycholate [periplasm] | several | - | - | -
Bile acid transport, chenodeoxycholate, periplasmatic | chenodeoxycholate [periplasm] + proton [periplasm] <=> chenodeoxycholate [cytosol] + proton [cytosol] | several | - | - | -
calcium(2+) diffusion extracellular to periplasm | calcium(2+) [extracellular space] <=> calcium(2+) [periplasm] | several | 3.6.3.8 | - | -
Calcium transport via proton antiport, irreversible, periplasmatic | calcium(2+) [periplasm] + proton [cytosol] => calcium(2+) [cytosol] + proton [periplasm] | several | - | - | -
S-carboxy ibuprofen glucuronide diffusion extracellular to periplasm | S-carboxy ibuprofen glucuronide [extracellular space] <=> S-carboxy ibuprofen glucuronide [periplasm] | several | - | - | -
Glucuronate transport in via proton symport (in),S-carboxy ibuprofen glucuronide, periplasmatic | S-carboxy ibuprofen glucuronide [periplasm] + proton [periplasm] => S-carboxy ibuprofen glucuronide [cytosol] + proton [cytosol] | several | - | - | -
beta-glucuronidase reaction product export,S-carboxy ibuprofen, periplasmatic | S-carboxy ibuprofen [cytosol] => S-carboxy ibuprofen [periplasm] | several | - | - | -
S-carboxy ibuprofen diffusion extracellular to periplasm | S-carboxy ibuprofen [extracellular space] <=> S-carboxy ibuprofen [periplasm] | several | - | - | -
Cob(I)alamin diffusion extracellular to periplasm | Cob(I)alamin [extracellular space] <=> Cob(I)alamin [periplasm] | several | - | - | -
Cob(1)alamin transport via ABC system, periplasmatic | ATP [cytosol] + Cob(I)alamin [periplasm] + Water [cytosol] => ADP [cytosol] + Cob(I)alamin [cytosol] + proton [cytosol] + hydrogenphosphate [cytosol] | several | 3.6.3.33 | - | -
Cobalamin secretion, periplasmatic | Cob(I)alamin [cytosol] => Cob(I)alamin [periplasm] | several | - | - | -
Cob(II)alamin diffusion extracellular to periplasm | Cob(II)alamin [extracellular space] <=> Cob(II)alamin [periplasm] | several | - | - | -
Cob(II)alamin transport via ABC system, periplasmatic | ATP [cytosol] + Cob(II)alamin [periplasm] + Water [cytosol] => ADP [cytosol] + Cob(II)alamin [cytosol] + proton [cytosol] + hydrogenphosphate [cytosol] | several | - | - | -
Carbamazepine Glucuronide diffusion extracellular to periplasm | Carbamazepine Glucuronide [extracellular space] <=> Carbamazepine Glucuronide [periplasm] | several | - | - | -
Glucuronate transport in via proton symport Carbamazepine Glucuronide, periplasmatic | Carbamazepine Glucuronide [periplasm] + proton [periplasm] => Carbamazepine Glucuronide [cytosol] + proton [cytosol] | several | - | - | -
beta-glucuronidase reaction product export Carbamazepine, periplasmatic | Carbamazepine [cytosol] => Carbamazepine [periplasm] | several | - | - | -
Carbamazepine diffusion extracellular to periplasm | Carbamazepine [extracellular space] <=> Carbamazepine [periplasm] | several | - | - | -
cadmium transport out via ABC system, periplasmatic | ATP [cytosol] + Cadmium [cytosol] + Water [cytosol] => ADP [cytosol] + Cadmium [periplasm] + proton [cytosol] + hydrogenphosphate [cytosol] | several | - | - | -
Cadmium diffusion extracellular to periplasm | Cadmium [extracellular space] <=> Cadmium [periplasm] | several | - | - | -
CD6168 Glucuronide diffusion extracellular to periplasm | CD6168 Glucuronide [extracellular space] <=> CD6168 Glucuronide [periplasm] | several | - | - | -
Glucuronate transport in via proton symport CD6168 Glucuronide, periplasmatic | CD6168 Glucuronide [periplasm] + proton [periplasm] => CD6168 Glucuronide [cytosol] + proton [cytosol] | several | - | - | -
beta-glucuronidase reaction product export CD6168, periplasmatic | CD6168 [cytosol] => CD6168 [periplasm] | several | - | - | -
CD6168 diffusion extracellular to periplasm | CD6168 [extracellular space] <=> CD6168 [periplasm] | several | - | - | -
cellobiose diffusion extracellular to periplasm | cellobiose [extracellular space] <=> cellobiose [periplasm] | several | - | - | -
cellobiose transport via PEPPyr PTS, periplasmatic | cellobiose [periplasm] + Phosphoenolpyruvate [cytosol] => 6-Phospho-beta-D-glucosyl-(1,4)-D-glucose [cytosol] + Pyruvate [cytosol] | several | - | - | -
L-cysteinylglycine diffusion extracellular to periplasm | L-cysteinylglycine [extracellular space] <=> L-cysteinylglycine [periplasm] | several | - | - | -
L-cysteinylglycine transport via ABC system, periplasmatic | ATP [cytosol] + L-cysteinylglycine [periplasm] + Water [cytosol] => ADP [cytosol] + L-cysteinylglycine [cytosol] + proton [cytosol] + hydrogenphosphate [cytosol] | several | - | - | -
Chloramphenicol 3-Glucuronide diffusion extracellular to periplasm | Chloramphenicol 3-Glucuronide [extracellular space] <=> Chloramphenicol 3-Glucuronide [periplasm] | several | - | - | -
Glucuronate transport in via proton symport Chloramphenicol 3-Glucuronide, periplasmatic | Chloramphenicol 3-Glucuronide [periplasm] + proton [periplasm] => Chloramphenicol 3-Glucuronide [cytosol] + proton [cytosol] | several | - | - | -
beta-glucuronidase reaction product export Chloramphenicol, periplasmatic | Chloramphenicol [cytosol] => Chloramphenicol [periplasm] | several | - | - | -
Chloramphenicol diffusion extracellular to periplasm | Chloramphenicol [extracellular space] <=> Chloramphenicol [periplasm] | several | - | - | -
Cholate diffusion extracellular to periplasm | Cholate [extracellular space] <=> Cholate [periplasm] | several | - | - | -
Bile acid transport, cholate, periplasmatic | Cholate [periplasm] + proton [periplasm] <=> Cholate [cytosol] + proton [cytosol] | several | - | - | -
Choline diffusion extracellular to periplasm | Choline [extracellular space] <=> Choline [periplasm] | several | - | - | -
choline transport via proton symport, reversible, periplasmatic | Choline [periplasm] + proton [periplasm] <=> Choline [cytosol] + proton [cytosol] | several | - | - | -
Citrate diffusion extracellular to periplasm | Citrate [extracellular space] <=> Citrate [periplasm] | several | - | - | -
Citrate transport via succinate antiport, periplasmatic | Citrate [periplasm] + Succinate [cytosol] <=> Citrate [cytosol] + Succinate [periplasm] | several | - | - | -
succinate transport via proton symport (2 H), periplasmatic | 2 proton [periplasm] + Succinate [periplasm] => 2 proton [cytosol] + Succinate [cytosol] | several | - | - | -
Succinate transport via diffusion, periplasmatic | Succinate [cytosol] <=> Succinate [periplasm] | several | - | - | -
Succintate transport via proton symport (3 H), periplasmatic | 3 proton [periplasm] + Succinate [periplasm] => 3 proton [cytosol] + Succinate [cytosol] | several | - | - | -
Succinate diffusion extracellular to periplasm | Succinate [extracellular space] <=> Succinate [periplasm] | several | - | - | -
Carboxycelecoxib Glucuronide diffusion extracellular to periplasm | Carboxycelecoxib Glucuronide [extracellular space] <=> Carboxycelecoxib Glucuronide [periplasm] | several | - | - | -
Glucuronate transport in via proton symport Carboxycelecoxib Glucuronide, periplasmatic | Carboxycelecoxib Glucuronide [periplasm] + proton [periplasm] => Carboxycelecoxib Glucuronide [cytosol] + proton [cytosol] | several | - | - | -
beta-glucuronidase reaction product export Carboxycelecoxib, periplasmatic | Carboxycelecoxib [cytosol] => Carboxycelecoxib [periplasm] | several | - | - | -
Carboxycelecoxib diffusion extracellular to periplasm | Carboxycelecoxib [extracellular space] <=> Carboxycelecoxib [periplasm] | several | - | - | -
Celecoxib Glucuronide diffusion extracellular to periplasm | Celecoxib Glucuronide [extracellular space] <=> Celecoxib Glucuronide [periplasm] | several | - | - | -
Glucuronate transport in via proton symport Celecoxib Glucuronide, periplasmatic | Celecoxib Glucuronide [periplasm] + proton [periplasm] => Celecoxib Glucuronide [cytosol] + proton [cytosol] | several | - | - | -
beta-glucuronidase reaction product export Celecoxib, periplasmatic | Celecoxib [cytosol] => Celecoxib [periplasm] | several | - | - | -
Celecoxib diffusion extracellular to periplasm | Celecoxib [extracellular space] <=> Celecoxib [periplasm] | several | - | - | -
beta-glucuronidase reaction product export Clopidogrel Carboxylic Acid, periplasmatic | Clopidogrel Carboxylic Acid [cytosol] => Clopidogrel Carboxylic Acid [periplasm] | several | - | - | -
Clopidogrel Carboxylic Acid diffusion extracellular to periplasm | Clopidogrel Carboxylic Acid [extracellular space] <=> Clopidogrel Carboxylic Acid [periplasm] | several | - | - | -
Clopidogrel Acyl-Beta-D-Glucuronide diffusion extracellular to periplasm | Clopidogrel Acyl-Beta-D-Glucuronide [extracellular space] <=> Clopidogrel Acyl-Beta-D-Glucuronide [periplasm] | several | - | - | -
Glucuronate transport in via proton symport Clopidogrel Acyl-Beta-D-Glucuronide, periplasmatic | Clopidogrel Acyl-Beta-D-Glucuronide [periplasm] + proton [periplasm] => Clopidogrel Acyl-Beta-D-Glucuronide [cytosol] + proton [cytosol] | several | - | - | -
Chloride diffusion extracellular to periplasm | Chloride [extracellular space] <=> Chloride [periplasm] | several | - | - | -
Major Facilitator(MFS) TCDB:2.A.1.14.6, periplasmatic | Chloride [periplasm] <=> Chloride [cytosol] | several | - | - | -
carbon dioxide diffusion extracellular to periplasm | Carbon dioxide [extracellular space] <=> Carbon dioxide [periplasm] | several | - | - | -
CO2 Transporter via Diffusion, periplasmatic | Carbon dioxide [periplasm] <=> Carbon dioxide [cytosol] | several | - | - | -
Co2+ diffusion extracellular to periplasm | Co2+ [extracellular space] <=> Co2+ [periplasm] | several | - | - | -
cobalt transport in/out via permease (no H+), periplasmatic | Co2+ [cytosol] <=> Co2+ [periplasm] | several | - | - | -
L-Carnitine diffusion extracellular to periplasm | L-Carnitine [extracellular space] <=> L-Carnitine [periplasm] | several | - | - | -
Carnitine/butyrobetaine antiporter, periplasmatic | L-Carnitine [periplasm] + gamma-butyrobetaine [cytosol] <=> L-Carnitine [cytosol] + gamma-butyrobetaine [periplasm] | several | - | - | -
gamma-butyrobetaine diffusion extracellular to periplasm | gamma-butyrobetaine [extracellular space] <=> gamma-butyrobetaine [periplasm] | several | - | - | -
beta-glucuronidase reaction product export cerivastatin-M1, periplasmatic | cerivastatin-M1 [cytosol] => cerivastatin-M1 [periplasm] | several | - | - | -
cerivastatin-M1 diffusion extracellular to periplasm | cerivastatin-M1 [extracellular space] <=> cerivastatin-M1 [periplasm] | several | - | - | -
beta-glucuronidase reaction product export cerivastatin-M23, periplasmatic | cerivastatin-M23 [cytosol] => cerivastatin-M23 [periplasm] | several | - | - | -
cerivastatin-M23 diffusion extracellular to periplasm | cerivastatin-M23 [extracellular space] <=> cerivastatin-M23 [periplasm] | several | - | - | -
cytosine diffusion extracellular to periplasm | cytosine [extracellular space] <=> cytosine [periplasm] | several | - | - | -
cytosine transport in via proton symport, periplasmatic | cytosine [periplasm] + proton [periplasm] => cytosine [cytosol] + proton [cytosol] | several | - | - | -
crotonobetaine diffusion extracellular to periplasm | crotonobetaine [extracellular space] <=> crotonobetaine [periplasm] | several | - | - | -